Isoquinoline alkaloid biosynthesis in Terriglobus roseus (strain DSM 18391 / NRRL B-41598 / KBS 63)
Subsystem of Path2Models BMID000000142588, a genome-scale metabolic model of Terriglobus roseus (strain DSM 18391 / NRRL B-41598 / KBS 63). It holds 3 reactions and 6 genes.
The model assigns no subsystems; reactions are grouped by the KEGG pathway of their KEGG reaction, so a group may be only a fragment of its pathway. Arrows are two-way because the pipeline did not curate directions.

reaction | equation | compartment | EC | gene rule | PMID
MNXR222_i: 4-(2-Aminoethyl)-1,2-benzenediol:oxygen oxidoreductase(deaminating)(flavin-containing) | H2O + dopamine + dioxygen <-> 3,4-dihydroxyphenylacetaldehyde + NH4(+) + hydrogen peroxide | intracellular | 1.4.3.21, 1.4.3.4, 1.4.3.6, 1.4.9.2 | Terro_0820 or Terro_3592 | -
MNXR14134_i: L-Tyrosine:oxygen oxidoreductase (deaminating) | H(+) + H2O + dioxygen + L-tyrosine zwitterion <-> H(+) + NH4(+) + 3-(4-hydroxyphenyl)pyruvate + hydrogen peroxide | intracellular | 1.4.3.2 | Terro_2077 or Terro_2443 or Terro_3622 or Terro_3792 | -
MNXR32524_i: L-tyrosine:2-oxoglutarate aminotransferase | 2-oxoglutarate + L-tyrosine zwitterion <-> 3-(4-hydroxyphenyl)pyruvate + L-glutamate | intracellular | 2.6.1.1, 2.6.1.5, 2.6.1.57, 2.6.1.9 | Terro_3792 or Terro_2077 or Terro_2443 or Terro_3622 | -

Genes: Terro_0820, Terro_3592, Terro_3792, Terro_2077, Terro_2443, Terro_3622